One subsystem of 2702.177 (emmamglass/bacterialvaginosis_interactions), a genome-scale metabolic model of Gardnerella vaginalis: 3 reactions and 2 genes.
The model file names no subsystems; reactions are grouped by the subsystem or pathway that their identifiers have in BiGG, VMH, KEGG or MetaCyc, so a group may be only a fragment of its pathway.
Identifiers like gva:HMPREF0424_0624 are KEGG genes, often of other species, which seem to stand in for this genome's matching genes.

1. Acetyl-Coa:Phosphate Acetyltransferase, EC 2.3.1.8
   Phosphate + Acetyl-CoA <=> Acetylphosphate + CoA  (cytosol)
   Genes: gva:HMPREF0424_0624

2. Acetate Kinase (Ec:2.7.2.1), EC 2.7.2.15
   ATP + Acetate <=> ADP + Acetylphosphate  (cytosol)
   Genes: gva:HMPREF0424_0623

3. Cysteamine:oxygen oxidoreductase, EC 1.13.11.19
   Cysteamine + O2 <=> Hypotaurine + H+  (cytosol)

Genes: gva:HMPREF0424_0624, gva:HMPREF0424_0623

Subsystem: Taurine and hypotaurine metabolism